modelSCE_Insulin (edkerk/pcSecYeastSpecies): Reactions with no subsystem (part 102 of 132)
Organism: Saccharomyces cerevisiae S288C
21258 reactions and 874 genes.

18577. r_YJL026W_peptide_translation
   1602 H2O + 801 ATP + 801 GTP + 35 Ala-tRNA(Ala) + 15 Arg-tRNA(Arg) + 23 Asn-tRNA(Asn) + 23 Asp-tRNA(Asp) + 2 Cys-tRNA(Cys) + 9 Gln-tRNA(Gln) + 45 Glu-tRNA(Glu) + 14 Gly-tRNA(Gly) + 10 His-tRNA(His) + 24 Ile-tRNA(Ile) + 36 Leu-tRNA(Leu) + 35 Lys-tRNA(Lys) + 12 Met-tRNA(Met) + 30 Phe-tRNA(Phe) + 12 Pro-tRNA(Pro) + 25 Ser-tRNA(Ser) + 14 Thr-tRNA(Thr) + 6 Trp-tRNA(Trp) + 11 Tyr-tRNA(Tyr) + 19 Val-tRNA(Val) → 1602 H+ + 1602 phosphate + 801 ADP + 801 GDP + 35 tRNA(Ala) + 15 tRNA(Arg) + 23 tRNA(Asn) + 23 tRNA(Asp) + 2 tRNA(Cys) + 9 tRNA(Gln) + 45 tRNA(Glu) + 14 tRNA(Gly) + 10 tRNA(His) + 24 tRNA(Ile) + 36 tRNA(Leu) + 35 tRNA(Lys) + 12 tRNA(Met) + 30 tRNA(Phe) + 12 tRNA(Pro) + 25 tRNA(Ser) + 14 tRNA(Thr) + 6 tRNA(Trp) + 11 tRNA(Tyr) + 19 tRNA(Val) + YJL026W_peptide  (cytoplasm)

18578. r_YJL045W_peptide_translation
   2542 H2O + 1271 ATP + 1271 GTP + 58 Ala-tRNA(Ala) + 37 Arg-tRNA(Arg) + 23 Asn-tRNA(Asn) + 35 Asp-tRNA(Asp) + 10 Cys-tRNA(Cys) + 20 Gln-tRNA(Gln) + 38 Glu-tRNA(Glu) + 59 Gly-tRNA(Gly) + 25 His-tRNA(His) + 31 Ile-tRNA(Ile) + 48 Leu-tRNA(Leu) + 34 Lys-tRNA(Lys) + 16 Met-tRNA(Met) + 20 Phe-tRNA(Phe) + 24 Pro-tRNA(Pro) + 40 Ser-tRNA(Ser) + 46 Thr-tRNA(Thr) + 6 Trp-tRNA(Trp) + 20 Tyr-tRNA(Tyr) + 45 Val-tRNA(Val) → 2542 H+ + 2542 phosphate + 1271 ADP + 1271 GDP + 58 tRNA(Ala) + 37 tRNA(Arg) + 23 tRNA(Asn) + 35 tRNA(Asp) + 10 tRNA(Cys) + 20 tRNA(Gln) + 38 tRNA(Glu) + 59 tRNA(Gly) + 25 tRNA(His) + 31 tRNA(Ile) + 48 tRNA(Leu) + 34 tRNA(Lys) + 16 tRNA(Met) + 20 tRNA(Phe) + 24 tRNA(Pro) + 40 tRNA(Ser) + 46 tRNA(Thr) + 6 tRNA(Trp) + 20 tRNA(Tyr) + 45 tRNA(Val) + YJL045W_peptide  (cytoplasm)

18579. r_YJL046W_peptide_translation
   1642 H2O + 821 ATP + 821 GTP + 19 Ala-tRNA(Ala) + 15 Arg-tRNA(Arg) + 33 Asn-tRNA(Asn) + 27 Asp-tRNA(Asp) + 5 Cys-tRNA(Cys) + 13 Gln-tRNA(Gln) + 24 Glu-tRNA(Glu) + 24 Gly-tRNA(Gly) + 7 His-tRNA(His) + 29 Ile-tRNA(Ile) + 37 Leu-tRNA(Leu) + 36 Lys-tRNA(Lys) + 13 Met-tRNA(Met) + 22 Phe-tRNA(Phe) + 11 Pro-tRNA(Pro) + 34 Ser-tRNA(Ser) + 18 Thr-tRNA(Thr) + 6 Trp-tRNA(Trp) + 20 Tyr-tRNA(Tyr) + 17 Val-tRNA(Val) → 1642 H+ + 1642 phosphate + 821 ADP + 821 GDP + 19 tRNA(Ala) + 15 tRNA(Arg) + 33 tRNA(Asn) + 27 tRNA(Asp) + 5 tRNA(Cys) + 13 tRNA(Gln) + 24 tRNA(Glu) + 24 tRNA(Gly) + 7 tRNA(His) + 29 tRNA(Ile) + 37 tRNA(Leu) + 36 tRNA(Lys) + 13 tRNA(Met) + 22 tRNA(Phe) + 11 tRNA(Pro) + 34 tRNA(Ser) + 18 tRNA(Thr) + 6 tRNA(Trp) + 20 tRNA(Tyr) + 17 tRNA(Val) + YJL046W_peptide  (cytoplasm)

18580. r_YJL052W_peptide_translation
   1334 H2O + 667 ATP + 667 GTP + 35 Ala-tRNA(Ala) + 11 Arg-tRNA(Arg) + 10 Asn-tRNA(Asn) + 25 Asp-tRNA(Asp) + 2 Cys-tRNA(Cys) + 7 Gln-tRNA(Gln) + 12 Glu-tRNA(Glu) + 26 Gly-tRNA(Gly) + 8 His-tRNA(His) + 23 Ile-tRNA(Ile) + 20 Leu-tRNA(Leu) + 28 Lys-tRNA(Lys) + 8 Met-tRNA(Met) + 9 Phe-tRNA(Phe) + 13 Pro-tRNA(Pro) + 23 Ser-tRNA(Ser) + 23 Thr-tRNA(Thr) + 3 Trp-tRNA(Trp) + 12 Tyr-tRNA(Tyr) + 35 Val-tRNA(Val) → 1334 H+ + 1334 phosphate + 667 ADP + 667 GDP + 35 tRNA(Ala) + 11 tRNA(Arg) + 10 tRNA(Asn) + 25 tRNA(Asp) + 2 tRNA(Cys) + 7 tRNA(Gln) + 12 tRNA(Glu) + 26 tRNA(Gly) + 8 tRNA(His) + 23 tRNA(Ile) + 20 tRNA(Leu) + 28 tRNA(Lys) + 8 tRNA(Met) + 9 tRNA(Phe) + 13 tRNA(Pro) + 23 tRNA(Ser) + 23 tRNA(Thr) + 3 tRNA(Trp) + 12 tRNA(Tyr) + 35 tRNA(Val) + YJL052W_peptide  (cytoplasm)

18581. r_YJL060W_peptide_translation
   1782 H2O + 891 ATP + 891 GTP + 34 Ala-tRNA(Ala) + 16 Arg-tRNA(Arg) + 29 Asn-tRNA(Asn) + 16 Asp-tRNA(Asp) + 6 Cys-tRNA(Cys) + 13 Gln-tRNA(Gln) + 35 Glu-tRNA(Glu) + 23 Gly-tRNA(Gly) + 6 His-tRNA(His) + 35 Ile-tRNA(Ile) + 40 Leu-tRNA(Leu) + 32 Lys-tRNA(Lys) + 6 Met-tRNA(Met) + 25 Phe-tRNA(Phe) + 24 Pro-tRNA(Pro) + 26 Ser-tRNA(Ser) + 29 Thr-tRNA(Thr) + 5 Trp-tRNA(Trp) + 19 Tyr-tRNA(Tyr) + 26 Val-tRNA(Val) → 1782 H+ + 1782 phosphate + 891 ADP + 891 GDP + 34 tRNA(Ala) + 16 tRNA(Arg) + 29 tRNA(Asn) + 16 tRNA(Asp) + 6 tRNA(Cys) + 13 tRNA(Gln) + 35 tRNA(Glu) + 23 tRNA(Gly) + 6 tRNA(His) + 35 tRNA(Ile) + 40 tRNA(Leu) + 32 tRNA(Lys) + 6 tRNA(Met) + 25 tRNA(Phe) + 24 tRNA(Pro) + 26 tRNA(Ser) + 29 tRNA(Thr) + 5 tRNA(Trp) + 19 tRNA(Tyr) + 26 tRNA(Val) + YJL060W_peptide  (cytoplasm)

18582. r_YJL062W_peptide_translation
   3326 H2O + 1663 ATP + 1663 GTP + 48 Ala-tRNA(Ala) + 18 Arg-tRNA(Arg) + 46 Asn-tRNA(Asn) + 43 Asp-tRNA(Asp) + 11 Cys-tRNA(Cys) + 42 Gln-tRNA(Gln) + 23 Glu-tRNA(Glu) + 36 Gly-tRNA(Gly) + 22 His-tRNA(His) + 70 Ile-tRNA(Ile) + 105 Leu-tRNA(Leu) + 31 Lys-tRNA(Lys) + 23 Met-tRNA(Met) + 67 Phe-tRNA(Phe) + 33 Pro-tRNA(Pro) + 64 Ser-tRNA(Ser) + 47 Thr-tRNA(Thr) + 24 Trp-tRNA(Trp) + 25 Tyr-tRNA(Tyr) + 53 Val-tRNA(Val) → 3326 H+ + 3326 phosphate + 1663 ADP + 1663 GDP + 48 tRNA(Ala) + 18 tRNA(Arg) + 46 tRNA(Asn) + 43 tRNA(Asp) + 11 tRNA(Cys) + 42 tRNA(Gln) + 23 tRNA(Glu) + 36 tRNA(Gly) + 22 tRNA(His) + 70 tRNA(Ile) + 105 tRNA(Leu) + 31 tRNA(Lys) + 23 tRNA(Met) + 67 tRNA(Phe) + 33 tRNA(Pro) + 64 tRNA(Ser) + 47 tRNA(Thr) + 24 tRNA(Trp) + 25 tRNA(Tyr) + 53 tRNA(Val) + YJL062W_peptide  (cytoplasm)

18583. r_YJL068C_peptide_translation
   1202 H2O + 601 ATP + 601 GTP + 20 Ala-tRNA(Ala) + 8 Arg-tRNA(Arg) + 15 Asn-tRNA(Asn) + 19 Asp-tRNA(Asp) + 5 Cys-tRNA(Cys) + 11 Gln-tRNA(Gln) + 16 Glu-tRNA(Glu) + 24 Gly-tRNA(Gly) + 13 His-tRNA(His) + 14 Ile-tRNA(Ile) + 22 Leu-tRNA(Leu) + 22 Lys-tRNA(Lys) + 5 Met-tRNA(Met) + 18 Phe-tRNA(Phe) + 16 Pro-tRNA(Pro) + 19 Ser-tRNA(Ser) + 11 Thr-tRNA(Thr) + 5 Trp-tRNA(Trp) + 19 Tyr-tRNA(Tyr) + 18 Val-tRNA(Val) → 1202 H+ + 1202 phosphate + 601 ADP + 601 GDP + 20 tRNA(Ala) + 8 tRNA(Arg) + 15 tRNA(Asn) + 19 tRNA(Asp) + 5 tRNA(Cys) + 11 tRNA(Gln) + 16 tRNA(Glu) + 24 tRNA(Gly) + 13 tRNA(His) + 14 tRNA(Ile) + 22 tRNA(Leu) + 22 tRNA(Lys) + 5 tRNA(Met) + 18 tRNA(Phe) + 16 tRNA(Pro) + 19 tRNA(Ser) + 11 tRNA(Thr) + 5 tRNA(Trp) + 19 tRNA(Tyr) + 18 tRNA(Val) + YJL068C_peptide  (cytoplasm)

18584. r_YJL071W_peptide_translation
   2302 H2O + 1151 ATP + 1151 GTP + 29 Ala-tRNA(Ala) + 26 Arg-tRNA(Arg) + 36 Asn-tRNA(Asn) + 36 Asp-tRNA(Asp) + 5 Cys-tRNA(Cys) + 16 Gln-tRNA(Gln) + 31 Glu-tRNA(Glu) + 22 Gly-tRNA(Gly) + 20 His-tRNA(His) + 41 Ile-tRNA(Ile) + 62 Leu-tRNA(Leu) + 50 Lys-tRNA(Lys) + 11 Met-tRNA(Met) + 29 Phe-tRNA(Phe) + 26 Pro-tRNA(Pro) + 55 Ser-tRNA(Ser) + 24 Thr-tRNA(Thr) + 5 Trp-tRNA(Trp) + 20 Tyr-tRNA(Tyr) + 31 Val-tRNA(Val) → 2302 H+ + 2302 phosphate + 1151 ADP + 1151 GDP + 29 tRNA(Ala) + 26 tRNA(Arg) + 36 tRNA(Asn) + 36 tRNA(Asp) + 5 tRNA(Cys) + 16 tRNA(Gln) + 31 tRNA(Glu) + 22 tRNA(Gly) + 20 tRNA(His) + 41 tRNA(Ile) + 62 tRNA(Leu) + 50 tRNA(Lys) + 11 tRNA(Met) + 29 tRNA(Phe) + 26 tRNA(Pro) + 55 tRNA(Ser) + 24 tRNA(Thr) + 5 tRNA(Trp) + 20 tRNA(Tyr) + 31 tRNA(Val) + YJL071W_peptide  (cytoplasm)

18585. r_YJL088W_peptide_translation
   1358 H2O + 679 ATP + 679 GTP + 25 Ala-tRNA(Ala) + 11 Arg-tRNA(Arg) + 23 Asn-tRNA(Asn) + 22 Asp-tRNA(Asp) + 7 Cys-tRNA(Cys) + 11 Gln-tRNA(Gln) + 21 Glu-tRNA(Glu) + 14 Gly-tRNA(Gly) + 9 His-tRNA(His) + 28 Ile-tRNA(Ile) + 26 Leu-tRNA(Leu) + 26 Lys-tRNA(Lys) + 10 Met-tRNA(Met) + 24 Phe-tRNA(Phe) + 8 Pro-tRNA(Pro) + 29 Ser-tRNA(Ser) + 19 Thr-tRNA(Thr) + Trp-tRNA(Trp) + 4 Tyr-tRNA(Tyr) + 21 Val-tRNA(Val) → 1358 H+ + 1358 phosphate + 679 ADP + 679 GDP + 25 tRNA(Ala) + 11 tRNA(Arg) + 23 tRNA(Asn) + 22 tRNA(Asp) + 7 tRNA(Cys) + 11 tRNA(Gln) + 21 tRNA(Glu) + 14 tRNA(Gly) + 9 tRNA(His) + 28 tRNA(Ile) + 26 tRNA(Leu) + 26 tRNA(Lys) + 10 tRNA(Met) + 24 tRNA(Phe) + 8 tRNA(Pro) + 29 tRNA(Ser) + 19 tRNA(Thr) + tRNA(Trp) + 4 tRNA(Tyr) + 21 tRNA(Val) + YJL088W_peptide  (cytoplasm)

18586. r_YJL091C_peptide_translation
   1966 H2O + 983 ATP + 983 GTP + 24 Ala-tRNA(Ala) + 16 Arg-tRNA(Arg) + 29 Asn-tRNA(Asn) + 12 Asp-tRNA(Asp) + 9 Cys-tRNA(Cys) + 9 Gln-tRNA(Gln) + 13 Glu-tRNA(Glu) + 25 Gly-tRNA(Gly) + 3 His-tRNA(His) + 39 Ile-tRNA(Ile) + 75 Leu-tRNA(Leu) + 27 Lys-tRNA(Lys) + 9 Met-tRNA(Met) + 37 Phe-tRNA(Phe) + 19 Pro-tRNA(Pro) + 49 Ser-tRNA(Ser) + 32 Thr-tRNA(Thr) + 10 Trp-tRNA(Trp) + 24 Tyr-tRNA(Tyr) + 30 Val-tRNA(Val) → 1966 H+ + 1966 phosphate + 983 ADP + 983 GDP + 24 tRNA(Ala) + 16 tRNA(Arg) + 29 tRNA(Asn) + 12 tRNA(Asp) + 9 tRNA(Cys) + 9 tRNA(Gln) + 13 tRNA(Glu) + 25 tRNA(Gly) + 3 tRNA(His) + 39 tRNA(Ile) + 75 tRNA(Leu) + 27 tRNA(Lys) + 9 tRNA(Met) + 37 tRNA(Phe) + 19 tRNA(Pro) + 49 tRNA(Ser) + 32 tRNA(Thr) + 10 tRNA(Trp) + 24 tRNA(Tyr) + 30 tRNA(Val) + YJL091C_peptide  (cytoplasm)

18587. r_YJL097W_peptide_translation
   874 H2O + 437 ATP + 437 GTP + 16 Ala-tRNA(Ala) + 8 Arg-tRNA(Arg) + 7 Asn-tRNA(Asn) + 2 Cys-tRNA(Cys) + 8 Gln-tRNA(Gln) + 4 Glu-tRNA(Glu) + 10 Gly-tRNA(Gly) + His-tRNA(His) + 18 Ile-tRNA(Ile) + 39 Leu-tRNA(Leu) + 12 Lys-tRNA(Lys) + 7 Met-tRNA(Met) + 12 Phe-tRNA(Phe) + 10 Pro-tRNA(Pro) + 20 Ser-tRNA(Ser) + 7 Thr-tRNA(Thr) + 3 Trp-tRNA(Trp) + 15 Tyr-tRNA(Tyr) + 19 Val-tRNA(Val) → 874 H+ + 874 phosphate + 437 ADP + 437 GDP + 16 tRNA(Ala) + 8 tRNA(Arg) + 7 tRNA(Asn) + 2 tRNA(Cys) + 8 tRNA(Gln) + 4 tRNA(Glu) + 10 tRNA(Gly) + tRNA(His) + 18 tRNA(Ile) + 39 tRNA(Leu) + 12 tRNA(Lys) + 7 tRNA(Met) + 12 tRNA(Phe) + 10 tRNA(Pro) + 20 tRNA(Ser) + 7 tRNA(Thr) + 3 tRNA(Trp) + 15 tRNA(Tyr) + 19 tRNA(Val) + YJL097W_peptide  (cytoplasm)

18588. r_YJL100W_peptide_translation
   2434 H2O + 1217 ATP + 1217 GTP + 27 Ala-tRNA(Ala) + 29 Arg-tRNA(Arg) + 34 Asn-tRNA(Asn) + 28 Asp-tRNA(Asp) + 9 Cys-tRNA(Cys) + 31 Gln-tRNA(Gln) + 47 Glu-tRNA(Glu) + 25 Gly-tRNA(Gly) + 20 His-tRNA(His) + 26 Ile-tRNA(Ile) + 51 Leu-tRNA(Leu) + 38 Lys-tRNA(Lys) + 9 Met-tRNA(Met) + 31 Phe-tRNA(Phe) + 44 Pro-tRNA(Pro) + 57 Ser-tRNA(Ser) + 30 Thr-tRNA(Thr) + 15 Trp-tRNA(Trp) + 25 Tyr-tRNA(Tyr) + 32 Val-tRNA(Val) → 2434 H+ + 2434 phosphate + 1217 ADP + 1217 GDP + 27 tRNA(Ala) + 29 tRNA(Arg) + 34 tRNA(Asn) + 28 tRNA(Asp) + 9 tRNA(Cys) + 31 tRNA(Gln) + 47 tRNA(Glu) + 25 tRNA(Gly) + 20 tRNA(His) + 26 tRNA(Ile) + 51 tRNA(Leu) + 38 tRNA(Lys) + 9 tRNA(Met) + 31 tRNA(Phe) + 44 tRNA(Pro) + 57 tRNA(Ser) + 30 tRNA(Thr) + 15 tRNA(Trp) + 25 tRNA(Tyr) + 32 tRNA(Val) + YJL100W_peptide  (cytoplasm)

18589. r_YJL101C_peptide_translation
   2718 H2O + 1359 ATP + 1359 GTP + 41 Ala-tRNA(Ala) + 34 Arg-tRNA(Arg) + 41 Asn-tRNA(Asn) + 53 Asp-tRNA(Asp) + 9 Cys-tRNA(Cys) + 18 Gln-tRNA(Gln) + 43 Glu-tRNA(Glu) + 29 Gly-tRNA(Gly) + 19 His-tRNA(His) + 36 Ile-tRNA(Ile) + 61 Leu-tRNA(Leu) + 49 Lys-tRNA(Lys) + 16 Met-tRNA(Met) + 39 Phe-tRNA(Phe) + 36 Pro-tRNA(Pro) + 48 Ser-tRNA(Ser) + 30 Thr-tRNA(Thr) + 11 Trp-tRNA(Trp) + 30 Tyr-tRNA(Tyr) + 36 Val-tRNA(Val) → 2718 H+ + 2718 phosphate + 1359 ADP + 1359 GDP + 41 tRNA(Ala) + 34 tRNA(Arg) + 41 tRNA(Asn) + 53 tRNA(Asp) + 9 tRNA(Cys) + 18 tRNA(Gln) + 43 tRNA(Glu) + 29 tRNA(Gly) + 19 tRNA(His) + 36 tRNA(Ile) + 61 tRNA(Leu) + 49 tRNA(Lys) + 16 tRNA(Met) + 39 tRNA(Phe) + 36 tRNA(Pro) + 48 tRNA(Ser) + 30 tRNA(Thr) + 11 tRNA(Trp) + 30 tRNA(Tyr) + 36 tRNA(Val) + YJL101C_peptide  (cytoplasm)

18590. r_YJL121C_peptide_translation
   958 H2O + 479 ATP + 479 GTP + 23 Ala-tRNA(Ala) + 6 Arg-tRNA(Arg) + 7 Asn-tRNA(Asn) + 18 Asp-tRNA(Asp) + 5 Cys-tRNA(Cys) + 5 Gln-tRNA(Gln) + 13 Glu-tRNA(Glu) + 16 Gly-tRNA(Gly) + 9 His-tRNA(His) + 14 Ile-tRNA(Ile) + 18 Leu-tRNA(Leu) + 19 Lys-tRNA(Lys) + 11 Met-tRNA(Met) + 13 Phe-tRNA(Phe) + 16 Pro-tRNA(Pro) + 11 Ser-tRNA(Ser) + 12 Thr-tRNA(Thr) + 2 Trp-tRNA(Trp) + Tyr-tRNA(Tyr) + 20 Val-tRNA(Val) → 958 H+ + 958 phosphate + 479 ADP + 479 GDP + 23 tRNA(Ala) + 6 tRNA(Arg) + 7 tRNA(Asn) + 18 tRNA(Asp) + 5 tRNA(Cys) + 5 tRNA(Gln) + 13 tRNA(Glu) + 16 tRNA(Gly) + 9 tRNA(His) + 14 tRNA(Ile) + 18 tRNA(Leu) + 19 tRNA(Lys) + 11 tRNA(Met) + 13 tRNA(Phe) + 16 tRNA(Pro) + 11 tRNA(Ser) + 12 tRNA(Thr) + 2 tRNA(Trp) + tRNA(Tyr) + 20 tRNA(Val) + YJL121C_peptide  (cytoplasm)

18591. r_YJL126W_peptide_translation
   1234 H2O + 617 ATP + 617 GTP + 18 Ala-tRNA(Ala) + 17 Arg-tRNA(Arg) + 9 Asn-tRNA(Asn) + 22 Asp-tRNA(Asp) + 4 Cys-tRNA(Cys) + 16 Gln-tRNA(Gln) + 19 Glu-tRNA(Glu) + 15 Gly-tRNA(Gly) + 10 His-tRNA(His) + 21 Ile-tRNA(Ile) + 37 Leu-tRNA(Leu) + 21 Lys-tRNA(Lys) + 8 Met-tRNA(Met) + 8 Phe-tRNA(Phe) + 18 Pro-tRNA(Pro) + 28 Ser-tRNA(Ser) + 7 Thr-tRNA(Thr) + 5 Trp-tRNA(Trp) + 6 Tyr-tRNA(Tyr) + 19 Val-tRNA(Val) → 1234 H+ + 1234 phosphate + 617 ADP + 617 GDP + 18 tRNA(Ala) + 17 tRNA(Arg) + 9 tRNA(Asn) + 22 tRNA(Asp) + 4 tRNA(Cys) + 16 tRNA(Gln) + 19 tRNA(Glu) + 15 tRNA(Gly) + 10 tRNA(His) + 21 tRNA(Ile) + 37 tRNA(Leu) + 21 tRNA(Lys) + 8 tRNA(Met) + 8 tRNA(Phe) + 18 tRNA(Pro) + 28 tRNA(Ser) + 7 tRNA(Thr) + 5 tRNA(Trp) + 6 tRNA(Tyr) + 19 tRNA(Val) + YJL126W_peptide  (cytoplasm)

18592. r_YJL129C_peptide_translation
   4946 H2O + 2473 ATP + 2473 GTP + 52 Ala-tRNA(Ala) + 79 Arg-tRNA(Arg) + 83 Asn-tRNA(Asn) + 92 Asp-tRNA(Asp) + 9 Cys-tRNA(Cys) + 41 Gln-tRNA(Gln) + 63 Glu-tRNA(Glu) + 70 Gly-tRNA(Gly) + 39 His-tRNA(His) + 75 Ile-tRNA(Ile) + 99 Leu-tRNA(Leu) + 85 Lys-tRNA(Lys) + 29 Met-tRNA(Met) + 55 Phe-tRNA(Phe) + 50 Pro-tRNA(Pro) + 124 Ser-tRNA(Ser) + 77 Thr-tRNA(Thr) + 16 Trp-tRNA(Trp) + 44 Tyr-tRNA(Tyr) + 54 Val-tRNA(Val) → 4946 H+ + 4946 phosphate + 2473 ADP + 2473 GDP + 52 tRNA(Ala) + 79 tRNA(Arg) + 83 tRNA(Asn) + 92 tRNA(Asp) + 9 tRNA(Cys) + 41 tRNA(Gln) + 63 tRNA(Glu) + 70 tRNA(Gly) + 39 tRNA(His) + 75 tRNA(Ile) + 99 tRNA(Leu) + 85 tRNA(Lys) + 29 tRNA(Met) + 55 tRNA(Phe) + 50 tRNA(Pro) + 124 tRNA(Ser) + 77 tRNA(Thr) + 16 tRNA(Trp) + 44 tRNA(Tyr) + 54 tRNA(Val) + YJL129C_peptide  (cytoplasm)

18593. r_YJL130C_peptide_translation
   8862 H2O + 4431 ATP + 4431 GTP + 175 Ala-tRNA(Ala) + 103 Arg-tRNA(Arg) + 109 Asn-tRNA(Asn) + 126 Asp-tRNA(Asp) + 23 Cys-tRNA(Cys) + 60 Gln-tRNA(Gln) + 150 Glu-tRNA(Glu) + 132 Gly-tRNA(Gly) + 44 His-tRNA(His) + 145 Ile-tRNA(Ile) + 204 Leu-tRNA(Leu) + 127 Lys-tRNA(Lys) + 48 Met-tRNA(Met) + 84 Phe-tRNA(Phe) + 104 Pro-tRNA(Pro) + 168 Ser-tRNA(Ser) + 128 Thr-tRNA(Thr) + 14 Trp-tRNA(Trp) + 80 Tyr-tRNA(Tyr) + 191 Val-tRNA(Val) → 8862 H+ + 8862 phosphate + 4431 ADP + 4431 GDP + 175 tRNA(Ala) + 103 tRNA(Arg) + 109 tRNA(Asn) + 126 tRNA(Asp) + 23 tRNA(Cys) + 60 tRNA(Gln) + 150 tRNA(Glu) + 132 tRNA(Gly) + 44 tRNA(His) + 145 tRNA(Ile) + 204 tRNA(Leu) + 127 tRNA(Lys) + 48 tRNA(Met) + 84 tRNA(Phe) + 104 tRNA(Pro) + 168 tRNA(Ser) + 128 tRNA(Thr) + 14 tRNA(Trp) + 80 tRNA(Tyr) + 191 tRNA(Val) + YJL130C_peptide  (cytoplasm)

18594. r_YJL133W_peptide_translation
   1262 H2O + 631 ATP + 631 GTP + 35 Ala-tRNA(Ala) + 7 Arg-tRNA(Arg) + 14 Asn-tRNA(Asn) + 9 Asp-tRNA(Asp) + 7 Cys-tRNA(Cys) + 13 Gln-tRNA(Gln) + 10 Glu-tRNA(Glu) + 15 Gly-tRNA(Gly) + 9 His-tRNA(His) + 25 Ile-tRNA(Ile) + 22 Leu-tRNA(Leu) + 16 Lys-tRNA(Lys) + 11 Met-tRNA(Met) + 14 Phe-tRNA(Phe) + 17 Pro-tRNA(Pro) + 32 Ser-tRNA(Ser) + 27 Thr-tRNA(Thr) + 6 Trp-tRNA(Trp) + 14 Tyr-tRNA(Tyr) + 12 Val-tRNA(Val) → 1262 H+ + 1262 phosphate + 631 ADP + 631 GDP + 35 tRNA(Ala) + 7 tRNA(Arg) + 14 tRNA(Asn) + 9 tRNA(Asp) + 7 tRNA(Cys) + 13 tRNA(Gln) + 10 tRNA(Glu) + 15 tRNA(Gly) + 9 tRNA(His) + 25 tRNA(Ile) + 22 tRNA(Leu) + 16 tRNA(Lys) + 11 tRNA(Met) + 14 tRNA(Phe) + 17 tRNA(Pro) + 32 tRNA(Ser) + 27 tRNA(Thr) + 6 tRNA(Trp) + 14 tRNA(Tyr) + 12 tRNA(Val) + YJL133W_peptide  (cytoplasm)

18595. r_YJL134W_peptide_translation
   1642 H2O + 821 ATP + 821 GTP + 14 Ala-tRNA(Ala) + 23 Arg-tRNA(Arg) + 16 Asn-tRNA(Asn) + 14 Asp-tRNA(Asp) + 13 Cys-tRNA(Cys) + 6 Gln-tRNA(Gln) + 15 Glu-tRNA(Glu) + 27 Gly-tRNA(Gly) + 10 His-tRNA(His) + 23 Ile-tRNA(Ile) + 50 Leu-tRNA(Leu) + 20 Lys-tRNA(Lys) + 14 Met-tRNA(Met) + 29 Phe-tRNA(Phe) + 22 Pro-tRNA(Pro) + 26 Ser-tRNA(Ser) + 21 Thr-tRNA(Thr) + 10 Trp-tRNA(Trp) + 24 Tyr-tRNA(Tyr) + 33 Val-tRNA(Val) → 1642 H+ + 1642 phosphate + 821 ADP + 821 GDP + 14 tRNA(Ala) + 23 tRNA(Arg) + 16 tRNA(Asn) + 14 tRNA(Asp) + 13 tRNA(Cys) + 6 tRNA(Gln) + 15 tRNA(Glu) + 27 tRNA(Gly) + 10 tRNA(His) + 23 tRNA(Ile) + 50 tRNA(Leu) + 20 tRNA(Lys) + 14 tRNA(Met) + 29 tRNA(Phe) + 22 tRNA(Pro) + 26 tRNA(Ser) + 21 tRNA(Thr) + 10 tRNA(Trp) + 24 tRNA(Tyr) + 33 tRNA(Val) + YJL134W_peptide  (cytoplasm)

18596. r_YJL137C_peptide_translation
   1526 H2O + 763 ATP + 763 GTP + 18 Ala-tRNA(Ala) + 15 Arg-tRNA(Arg) + 17 Asn-tRNA(Asn) + 26 Asp-tRNA(Asp) + 5 Cys-tRNA(Cys) + 22 Gln-tRNA(Gln) + 26 Glu-tRNA(Glu) + 10 Gly-tRNA(Gly) + 12 His-tRNA(His) + 25 Ile-tRNA(Ile) + 49 Leu-tRNA(Leu) + 27 Lys-tRNA(Lys) + 7 Met-tRNA(Met) + 23 Phe-tRNA(Phe) + 21 Pro-tRNA(Pro) + 20 Ser-tRNA(Ser) + 23 Thr-tRNA(Thr) + 6 Trp-tRNA(Trp) + 15 Tyr-tRNA(Tyr) + 14 Val-tRNA(Val) → 1526 H+ + 1526 phosphate + 763 ADP + 763 GDP + 18 tRNA(Ala) + 15 tRNA(Arg) + 17 tRNA(Asn) + 26 tRNA(Asp) + 5 tRNA(Cys) + 22 tRNA(Gln) + 26 tRNA(Glu) + 10 tRNA(Gly) + 12 tRNA(His) + 25 tRNA(Ile) + 49 tRNA(Leu) + 27 tRNA(Lys) + 7 tRNA(Met) + 23 tRNA(Phe) + 21 tRNA(Pro) + 20 tRNA(Ser) + 23 tRNA(Thr) + 6 tRNA(Trp) + 15 tRNA(Tyr) + 14 tRNA(Val) + YJL137C_peptide  (cytoplasm)

18597. r_YJL139C_peptide_translation
   1718 H2O + 859 ATP + 859 GTP + 16 Ala-tRNA(Ala) + 28 Arg-tRNA(Arg) + 20 Asn-tRNA(Asn) + 34 Asp-tRNA(Asp) + 7 Cys-tRNA(Cys) + 10 Gln-tRNA(Gln) + 32 Glu-tRNA(Glu) + 23 Gly-tRNA(Gly) + 9 His-tRNA(His) + 22 Ile-tRNA(Ile) + 36 Leu-tRNA(Leu) + 22 Lys-tRNA(Lys) + 10 Met-tRNA(Met) + 31 Phe-tRNA(Phe) + 16 Pro-tRNA(Pro) + 32 Ser-tRNA(Ser) + 19 Thr-tRNA(Thr) + 9 Trp-tRNA(Trp) + 33 Tyr-tRNA(Tyr) + 20 Val-tRNA(Val) → 1718 H+ + 1718 phosphate + 859 ADP + 859 GDP + 16 tRNA(Ala) + 28 tRNA(Arg) + 20 tRNA(Asn) + 34 tRNA(Asp) + 7 tRNA(Cys) + 10 tRNA(Gln) + 32 tRNA(Glu) + 23 tRNA(Gly) + 9 tRNA(His) + 22 tRNA(Ile) + 36 tRNA(Leu) + 22 tRNA(Lys) + 10 tRNA(Met) + 31 tRNA(Phe) + 16 tRNA(Pro) + 32 tRNA(Ser) + 19 tRNA(Thr) + 9 tRNA(Trp) + 33 tRNA(Tyr) + 20 tRNA(Val) + YJL139C_peptide  (cytoplasm)

18598. r_YJL153C_peptide_translation
   2138 H2O + 1069 ATP + 1069 GTP + 31 Ala-tRNA(Ala) + 17 Arg-tRNA(Arg) + 39 Asn-tRNA(Asn) + 34 Asp-tRNA(Asp) + 6 Cys-tRNA(Cys) + 19 Gln-tRNA(Gln) + 32 Glu-tRNA(Glu) + 31 Gly-tRNA(Gly) + 9 His-tRNA(His) + 32 Ile-tRNA(Ile) + 56 Leu-tRNA(Leu) + 40 Lys-tRNA(Lys) + 12 Met-tRNA(Met) + 20 Phe-tRNA(Phe) + 25 Pro-tRNA(Pro) + 35 Ser-tRNA(Ser) + 29 Thr-tRNA(Thr) + 4 Trp-tRNA(Trp) + 21 Tyr-tRNA(Tyr) + 42 Val-tRNA(Val) → 2138 H+ + 2138 phosphate + 1069 ADP + 1069 GDP + 31 tRNA(Ala) + 17 tRNA(Arg) + 39 tRNA(Asn) + 34 tRNA(Asp) + 6 tRNA(Cys) + 19 tRNA(Gln) + 32 tRNA(Glu) + 31 tRNA(Gly) + 9 tRNA(His) + 32 tRNA(Ile) + 56 tRNA(Leu) + 40 tRNA(Lys) + 12 tRNA(Met) + 20 tRNA(Phe) + 25 tRNA(Pro) + 35 tRNA(Ser) + 29 tRNA(Thr) + 4 tRNA(Trp) + 21 tRNA(Tyr) + 42 tRNA(Val) + YJL153C_peptide  (cytoplasm)

18599. r_YJL155C_peptide_translation
   1814 H2O + 907 ATP + 907 GTP + 22 Ala-tRNA(Ala) + 25 Arg-tRNA(Arg) + 28 Asn-tRNA(Asn) + 26 Asp-tRNA(Asp) + 5 Cys-tRNA(Cys) + 16 Gln-tRNA(Gln) + 40 Glu-tRNA(Glu) + 19 Gly-tRNA(Gly) + 6 His-tRNA(His) + 36 Ile-tRNA(Ile) + 34 Leu-tRNA(Leu) + 39 Lys-tRNA(Lys) + 11 Met-tRNA(Met) + 18 Phe-tRNA(Phe) + 18 Pro-tRNA(Pro) + 31 Ser-tRNA(Ser) + 21 Thr-tRNA(Thr) + 7 Trp-tRNA(Trp) + 23 Tyr-tRNA(Tyr) + 28 Val-tRNA(Val) → 1814 H+ + 1814 phosphate + 907 ADP + 907 GDP + 22 tRNA(Ala) + 25 tRNA(Arg) + 28 tRNA(Asn) + 26 tRNA(Asp) + 5 tRNA(Cys) + 16 tRNA(Gln) + 40 tRNA(Glu) + 19 tRNA(Gly) + 6 tRNA(His) + 36 tRNA(Ile) + 34 tRNA(Leu) + 39 tRNA(Lys) + 11 tRNA(Met) + 18 tRNA(Phe) + 18 tRNA(Pro) + 31 tRNA(Ser) + 21 tRNA(Thr) + 7 tRNA(Trp) + 23 tRNA(Tyr) + 28 tRNA(Val) + YJL155C_peptide  (cytoplasm)

18600. r_YJL166W_peptide_translation
   382 H2O + 191 ATP + 191 GTP + 5 Ala-tRNA(Ala) + 4 Arg-tRNA(Arg) + 6 Asn-tRNA(Asn) + 4 Gln-tRNA(Gln) + 5 Glu-tRNA(Glu) + 11 Gly-tRNA(Gly) + 2 His-tRNA(His) + 4 Ile-tRNA(Ile) + 5 Leu-tRNA(Leu) + 7 Lys-tRNA(Lys) + 4 Met-tRNA(Met) + 6 Phe-tRNA(Phe) + 6 Pro-tRNA(Pro) + 6 Ser-tRNA(Ser) + 2 Thr-tRNA(Thr) + 5 Trp-tRNA(Trp) + 8 Tyr-tRNA(Tyr) + 5 Val-tRNA(Val) → 382 H+ + 382 phosphate + 191 ADP + 191 GDP + 5 tRNA(Ala) + 4 tRNA(Arg) + 6 tRNA(Asn) + 4 tRNA(Gln) + 5 tRNA(Glu) + 11 tRNA(Gly) + 2 tRNA(His) + 4 tRNA(Ile) + 5 tRNA(Leu) + 7 tRNA(Lys) + 4 tRNA(Met) + 6 tRNA(Phe) + 6 tRNA(Pro) + 6 tRNA(Ser) + 2 tRNA(Thr) + 5 tRNA(Trp) + 8 tRNA(Tyr) + 5 tRNA(Val) + YJL166W_peptide  (cytoplasm)

18601. r_YJL167W_peptide_translation
   1414 H2O + 707 ATP + 707 GTP + 28 Ala-tRNA(Ala) + 11 Arg-tRNA(Arg) + 13 Asn-tRNA(Asn) + 24 Asp-tRNA(Asp) + 6 Cys-tRNA(Cys) + 14 Gln-tRNA(Gln) + 31 Glu-tRNA(Glu) + 16 Gly-tRNA(Gly) + 5 His-tRNA(His) + 23 Ile-tRNA(Ile) + 37 Leu-tRNA(Leu) + 35 Lys-tRNA(Lys) + 8 Met-tRNA(Met) + 16 Phe-tRNA(Phe) + 9 Pro-tRNA(Pro) + 18 Ser-tRNA(Ser) + 15 Thr-tRNA(Thr) + 4 Trp-tRNA(Trp) + 20 Tyr-tRNA(Tyr) + 20 Val-tRNA(Val) → 1414 H+ + 1414 phosphate + 707 ADP + 707 GDP + 28 tRNA(Ala) + 11 tRNA(Arg) + 13 tRNA(Asn) + 24 tRNA(Asp) + 6 tRNA(Cys) + 14 tRNA(Gln) + 31 tRNA(Glu) + 16 tRNA(Gly) + 5 tRNA(His) + 23 tRNA(Ile) + 37 tRNA(Leu) + 35 tRNA(Lys) + 8 tRNA(Met) + 16 tRNA(Phe) + 9 tRNA(Pro) + 18 tRNA(Ser) + 15 tRNA(Thr) + 4 tRNA(Trp) + 20 tRNA(Tyr) + 20 tRNA(Val) + YJL167W_peptide  (cytoplasm)

18602. r_YJL168C_peptide_translation
   2938 H2O + 1469 ATP + 1469 GTP + 39 Ala-tRNA(Ala) + 32 Arg-tRNA(Arg) + 43 Asn-tRNA(Asn) + 46 Asp-tRNA(Asp) + 17 Cys-tRNA(Cys) + 37 Gln-tRNA(Gln) + 65 Glu-tRNA(Glu) + 28 Gly-tRNA(Gly) + 14 His-tRNA(His) + 50 Ile-tRNA(Ile) + 63 Leu-tRNA(Leu) + 91 Lys-tRNA(Lys) + 13 Met-tRNA(Met) + 32 Phe-tRNA(Phe) + 29 Pro-tRNA(Pro) + 53 Ser-tRNA(Ser) + 29 Thr-tRNA(Thr) + 5 Trp-tRNA(Trp) + 20 Tyr-tRNA(Tyr) + 28 Val-tRNA(Val) → 2938 H+ + 2938 phosphate + 1469 ADP + 1469 GDP + 39 tRNA(Ala) + 32 tRNA(Arg) + 43 tRNA(Asn) + 46 tRNA(Asp) + 17 tRNA(Cys) + 37 tRNA(Gln) + 65 tRNA(Glu) + 28 tRNA(Gly) + 14 tRNA(His) + 50 tRNA(Ile) + 63 tRNA(Leu) + 91 tRNA(Lys) + 13 tRNA(Met) + 32 tRNA(Phe) + 29 tRNA(Pro) + 53 tRNA(Ser) + 29 tRNA(Thr) + 5 tRNA(Trp) + 20 tRNA(Tyr) + 28 tRNA(Val) + YJL168C_peptide  (cytoplasm)

18603. r_YJL180C_peptide_translation
   1306 H2O + 653 ATP + 653 GTP + 19 Ala-tRNA(Ala) + 17 Arg-tRNA(Arg) + 22 Asn-tRNA(Asn) + 20 Asp-tRNA(Asp) + 4 Cys-tRNA(Cys) + 12 Gln-tRNA(Gln) + 18 Glu-tRNA(Glu) + 15 Gly-tRNA(Gly) + 4 His-tRNA(His) + 26 Ile-tRNA(Ile) + 44 Leu-tRNA(Leu) + 26 Lys-tRNA(Lys) + 7 Met-tRNA(Met) + 10 Phe-tRNA(Phe) + 12 Pro-tRNA(Pro) + 24 Ser-tRNA(Ser) + 22 Thr-tRNA(Thr) + 4 Trp-tRNA(Trp) + 5 Tyr-tRNA(Tyr) + 15 Val-tRNA(Val) → 1306 H+ + 1306 phosphate + 653 ADP + 653 GDP + 19 tRNA(Ala) + 17 tRNA(Arg) + 22 tRNA(Asn) + 20 tRNA(Asp) + 4 tRNA(Cys) + 12 tRNA(Gln) + 18 tRNA(Glu) + 15 tRNA(Gly) + 4 tRNA(His) + 26 tRNA(Ile) + 44 tRNA(Leu) + 26 tRNA(Lys) + 7 tRNA(Met) + 10 tRNA(Phe) + 12 tRNA(Pro) + 24 tRNA(Ser) + 22 tRNA(Thr) + 4 tRNA(Trp) + 5 tRNA(Tyr) + 15 tRNA(Val) + YJL180C_peptide  (cytoplasm)

18604. r_YJL196C_peptide_translation
   1246 H2O + 623 ATP + 623 GTP + 22 Ala-tRNA(Ala) + 13 Arg-tRNA(Arg) + 12 Asn-tRNA(Asn) + 7 Asp-tRNA(Asp) + 7 Cys-tRNA(Cys) + 10 Gln-tRNA(Gln) + 9 Glu-tRNA(Glu) + 13 Gly-tRNA(Gly) + 7 His-tRNA(His) + 16 Ile-tRNA(Ile) + 36 Leu-tRNA(Leu) + 18 Lys-tRNA(Lys) + 12 Met-tRNA(Met) + 22 Phe-tRNA(Phe) + 11 Pro-tRNA(Pro) + 16 Ser-tRNA(Ser) + 18 Thr-tRNA(Thr) + 10 Trp-tRNA(Trp) + 22 Tyr-tRNA(Tyr) + 30 Val-tRNA(Val) → 1246 H+ + 1246 phosphate + 623 ADP + 623 GDP + 22 tRNA(Ala) + 13 tRNA(Arg) + 12 tRNA(Asn) + 7 tRNA(Asp) + 7 tRNA(Cys) + 10 tRNA(Gln) + 9 tRNA(Glu) + 13 tRNA(Gly) + 7 tRNA(His) + 16 tRNA(Ile) + 36 tRNA(Leu) + 18 tRNA(Lys) + 12 tRNA(Met) + 22 tRNA(Phe) + 11 tRNA(Pro) + 16 tRNA(Ser) + 18 tRNA(Thr) + 10 tRNA(Trp) + 22 tRNA(Tyr) + 30 tRNA(Val) + YJL196C_peptide  (cytoplasm)

18605. r_YJL198W_peptide_translation
   3530 H2O + 1765 ATP + 1765 GTP + 75 Ala-tRNA(Ala) + 20 Arg-tRNA(Arg) + 38 Asn-tRNA(Asn) + 47 Asp-tRNA(Asp) + 10 Cys-tRNA(Cys) + 26 Gln-tRNA(Gln) + 41 Glu-tRNA(Glu) + 47 Gly-tRNA(Gly) + 12 His-tRNA(His) + 69 Ile-tRNA(Ile) + 106 Leu-tRNA(Leu) + 66 Lys-tRNA(Lys) + 23 Met-tRNA(Met) + 50 Phe-tRNA(Phe) + 31 Pro-tRNA(Pro) + 73 Ser-tRNA(Ser) + 52 Thr-tRNA(Thr) + 12 Trp-tRNA(Trp) + 28 Tyr-tRNA(Tyr) + 56 Val-tRNA(Val) → 3530 H+ + 3530 phosphate + 1765 ADP + 1765 GDP + 75 tRNA(Ala) + 20 tRNA(Arg) + 38 tRNA(Asn) + 47 tRNA(Asp) + 10 tRNA(Cys) + 26 tRNA(Gln) + 41 tRNA(Glu) + 47 tRNA(Gly) + 12 tRNA(His) + 69 tRNA(Ile) + 106 tRNA(Leu) + 66 tRNA(Lys) + 23 tRNA(Met) + 50 tRNA(Phe) + 31 tRNA(Pro) + 73 tRNA(Ser) + 52 tRNA(Thr) + 12 tRNA(Trp) + 28 tRNA(Tyr) + 56 tRNA(Val) + YJL198W_peptide  (cytoplasm)

18606. r_YJL200C_peptide_translation
   3162 H2O + 1581 ATP + 1581 GTP + 60 Ala-tRNA(Ala) + 27 Arg-tRNA(Arg) + 50 Asn-tRNA(Asn) + 47 Asp-tRNA(Asp) + 9 Cys-tRNA(Cys) + 25 Gln-tRNA(Gln) + 45 Glu-tRNA(Glu) + 65 Gly-tRNA(Gly) + 16 His-tRNA(His) + 51 Ile-tRNA(Ile) + 67 Leu-tRNA(Leu) + 61 Lys-tRNA(Lys) + 18 Met-tRNA(Met) + 32 Phe-tRNA(Phe) + 41 Pro-tRNA(Pro) + 54 Ser-tRNA(Ser) + 54 Thr-tRNA(Thr) + 9 Trp-tRNA(Trp) + 21 Tyr-tRNA(Tyr) + 38 Val-tRNA(Val) → 3162 H+ + 3162 phosphate + 1581 ADP + 1581 GDP + 60 tRNA(Ala) + 27 tRNA(Arg) + 50 tRNA(Asn) + 47 tRNA(Asp) + 9 tRNA(Cys) + 25 tRNA(Gln) + 45 tRNA(Glu) + 65 tRNA(Gly) + 16 tRNA(His) + 51 tRNA(Ile) + 67 tRNA(Leu) + 61 tRNA(Lys) + 18 tRNA(Met) + 32 tRNA(Phe) + 41 tRNA(Pro) + 54 tRNA(Ser) + 54 tRNA(Thr) + 9 tRNA(Trp) + 21 tRNA(Tyr) + 38 tRNA(Val) + YJL200C_peptide  (cytoplasm)

18607. r_YJL212C_peptide_translation
   3202 H2O + 1601 ATP + 1601 GTP + 47 Ala-tRNA(Ala) + 26 Arg-tRNA(Arg) + 46 Asn-tRNA(Asn) + 29 Asp-tRNA(Asp) + 12 Cys-tRNA(Cys) + 22 Gln-tRNA(Gln) + 25 Glu-tRNA(Glu) + 47 Gly-tRNA(Gly) + 12 His-tRNA(His) + 59 Ile-tRNA(Ile) + 71 Leu-tRNA(Leu) + 42 Lys-tRNA(Lys) + 23 Met-tRNA(Met) + 60 Phe-tRNA(Phe) + 43 Pro-tRNA(Pro) + 52 Ser-tRNA(Ser) + 49 Thr-tRNA(Thr) + 26 Trp-tRNA(Trp) + 45 Tyr-tRNA(Tyr) + 64 Val-tRNA(Val) → 3202 H+ + 3202 phosphate + 1601 ADP + 1601 GDP + 47 tRNA(Ala) + 26 tRNA(Arg) + 46 tRNA(Asn) + 29 tRNA(Asp) + 12 tRNA(Cys) + 22 tRNA(Gln) + 25 tRNA(Glu) + 47 tRNA(Gly) + 12 tRNA(His) + 59 tRNA(Ile) + 71 tRNA(Leu) + 42 tRNA(Lys) + 23 tRNA(Met) + 60 tRNA(Phe) + 43 tRNA(Pro) + 52 tRNA(Ser) + 49 tRNA(Thr) + 26 tRNA(Trp) + 45 tRNA(Tyr) + 64 tRNA(Val) + YJL212C_peptide  (cytoplasm)

18608. r_YJL214W_peptide_translation
   2282 H2O + 1141 ATP + 1141 GTP + 37 Ala-tRNA(Ala) + 20 Arg-tRNA(Arg) + 21 Asn-tRNA(Asn) + 20 Asp-tRNA(Asp) + 18 Cys-tRNA(Cys) + 11 Gln-tRNA(Gln) + 32 Glu-tRNA(Glu) + 46 Gly-tRNA(Gly) + 4 His-tRNA(His) + 40 Ile-tRNA(Ile) + 42 Leu-tRNA(Leu) + 25 Lys-tRNA(Lys) + 22 Met-tRNA(Met) + 43 Phe-tRNA(Phe) + 21 Pro-tRNA(Pro) + 47 Ser-tRNA(Ser) + 36 Thr-tRNA(Thr) + 11 Trp-tRNA(Trp) + 27 Tyr-tRNA(Tyr) + 47 Val-tRNA(Val) → 2282 H+ + 2282 phosphate + 1141 ADP + 1141 GDP + 37 tRNA(Ala) + 20 tRNA(Arg) + 21 tRNA(Asn) + 20 tRNA(Asp) + 18 tRNA(Cys) + 11 tRNA(Gln) + 32 tRNA(Glu) + 46 tRNA(Gly) + 4 tRNA(His) + 40 tRNA(Ile) + 42 tRNA(Leu) + 25 tRNA(Lys) + 22 tRNA(Met) + 43 tRNA(Phe) + 21 tRNA(Pro) + 47 tRNA(Ser) + 36 tRNA(Thr) + 11 tRNA(Trp) + 27 tRNA(Tyr) + 47 tRNA(Val) + YJL214W_peptide  (cytoplasm)

18609. r_YJL216C_peptide_translation
   2330 H2O + 1165 ATP + 1165 GTP + 28 Ala-tRNA(Ala) + 23 Arg-tRNA(Arg) + 35 Asn-tRNA(Asn) + 43 Asp-tRNA(Asp) + 7 Cys-tRNA(Cys) + 13 Gln-tRNA(Gln) + 46 Glu-tRNA(Glu) + 39 Gly-tRNA(Gly) + 14 His-tRNA(His) + 33 Ile-tRNA(Ile) + 31 Leu-tRNA(Leu) + 47 Lys-tRNA(Lys) + 17 Met-tRNA(Met) + 43 Phe-tRNA(Phe) + 29 Pro-tRNA(Pro) + 39 Ser-tRNA(Ser) + 25 Thr-tRNA(Thr) + 18 Trp-tRNA(Trp) + 25 Tyr-tRNA(Tyr) + 27 Val-tRNA(Val) → 2330 H+ + 2330 phosphate + 1165 ADP + 1165 GDP + 28 tRNA(Ala) + 23 tRNA(Arg) + 35 tRNA(Asn) + 43 tRNA(Asp) + 7 tRNA(Cys) + 13 tRNA(Gln) + 46 tRNA(Glu) + 39 tRNA(Gly) + 14 tRNA(His) + 33 tRNA(Ile) + 31 tRNA(Leu) + 47 tRNA(Lys) + 17 tRNA(Met) + 43 tRNA(Phe) + 29 tRNA(Pro) + 39 tRNA(Ser) + 25 tRNA(Thr) + 18 tRNA(Trp) + 25 tRNA(Tyr) + 27 tRNA(Val) + YJL216C_peptide  (cytoplasm)

18610. r_YJL219W_peptide_translation
   2274 H2O + 1137 ATP + 1137 GTP + 38 Ala-tRNA(Ala) + 20 Arg-tRNA(Arg) + 24 Asn-tRNA(Asn) + 21 Asp-tRNA(Asp) + 11 Cys-tRNA(Cys) + 16 Gln-tRNA(Gln) + 19 Glu-tRNA(Glu) + 51 Gly-tRNA(Gly) + 4 His-tRNA(His) + 46 Ile-tRNA(Ile) + 45 Leu-tRNA(Leu) + 25 Lys-tRNA(Lys) + 18 Met-tRNA(Met) + 42 Phe-tRNA(Phe) + 18 Pro-tRNA(Pro) + 47 Ser-tRNA(Ser) + 42 Thr-tRNA(Thr) + 13 Trp-tRNA(Trp) + 25 Tyr-tRNA(Tyr) + 43 Val-tRNA(Val) → 2274 H+ + 2274 phosphate + 1137 ADP + 1137 GDP + 38 tRNA(Ala) + 20 tRNA(Arg) + 24 tRNA(Asn) + 21 tRNA(Asp) + 11 tRNA(Cys) + 16 tRNA(Gln) + 19 tRNA(Glu) + 51 tRNA(Gly) + 4 tRNA(His) + 46 tRNA(Ile) + 45 tRNA(Leu) + 25 tRNA(Lys) + 18 tRNA(Met) + 42 tRNA(Phe) + 18 tRNA(Pro) + 47 tRNA(Ser) + 42 tRNA(Thr) + 13 tRNA(Trp) + 25 tRNA(Tyr) + 43 tRNA(Val) + YJL219W_peptide  (cytoplasm)

18611. r_YJL221C_peptide_translation
   2362 H2O + 1181 ATP + 1181 GTP + 29 Ala-tRNA(Ala) + 30 Arg-tRNA(Arg) + 36 Asn-tRNA(Asn) + 42 Asp-tRNA(Asp) + 5 Cys-tRNA(Cys) + 11 Gln-tRNA(Gln) + 50 Glu-tRNA(Glu) + 33 Gly-tRNA(Gly) + 14 His-tRNA(His) + 34 Ile-tRNA(Ile) + 38 Leu-tRNA(Leu) + 44 Lys-tRNA(Lys) + 11 Met-tRNA(Met) + 36 Phe-tRNA(Phe) + 30 Pro-tRNA(Pro) + 50 Ser-tRNA(Ser) + 29 Thr-tRNA(Thr) + 20 Trp-tRNA(Trp) + 27 Tyr-tRNA(Tyr) + 21 Val-tRNA(Val) → 2362 H+ + 2362 phosphate + 1181 ADP + 1181 GDP + 29 tRNA(Ala) + 30 tRNA(Arg) + 36 tRNA(Asn) + 42 tRNA(Asp) + 5 tRNA(Cys) + 11 tRNA(Gln) + 50 tRNA(Glu) + 33 tRNA(Gly) + 14 tRNA(His) + 34 tRNA(Ile) + 38 tRNA(Leu) + 44 tRNA(Lys) + 11 tRNA(Met) + 36 tRNA(Phe) + 30 tRNA(Pro) + 50 tRNA(Ser) + 29 tRNA(Thr) + 20 tRNA(Trp) + 27 tRNA(Tyr) + 21 tRNA(Val) + YJL221C_peptide  (cytoplasm)

18612. r_YJR001W_peptide_translation
   2414 H2O + 1207 ATP + 1207 GTP + 43 Ala-tRNA(Ala) + 28 Arg-tRNA(Arg) + 29 Asn-tRNA(Asn) + 31 Asp-tRNA(Asp) + 14 Cys-tRNA(Cys) + 10 Gln-tRNA(Gln) + 16 Glu-tRNA(Glu) + 44 Gly-tRNA(Gly) + 8 His-tRNA(His) + 51 Ile-tRNA(Ile) + 72 Leu-tRNA(Leu) + 24 Lys-tRNA(Lys) + 14 Met-tRNA(Met) + 34 Phe-tRNA(Phe) + 29 Pro-tRNA(Pro) + 54 Ser-tRNA(Ser) + 43 Thr-tRNA(Thr) + 5 Trp-tRNA(Trp) + 12 Tyr-tRNA(Tyr) + 42 Val-tRNA(Val) → 2414 H+ + 2414 phosphate + 1207 ADP + 1207 GDP + 43 tRNA(Ala) + 28 tRNA(Arg) + 29 tRNA(Asn) + 31 tRNA(Asp) + 14 tRNA(Cys) + 10 tRNA(Gln) + 16 tRNA(Glu) + 44 tRNA(Gly) + 8 tRNA(His) + 51 tRNA(Ile) + 72 tRNA(Leu) + 24 tRNA(Lys) + 14 tRNA(Met) + 34 tRNA(Phe) + 29 tRNA(Pro) + 54 tRNA(Ser) + 43 tRNA(Thr) + 5 tRNA(Trp) + 12 tRNA(Tyr) + 42 tRNA(Val) + YJR001W_peptide  (cytoplasm)

18613. r_YJR009C_peptide_translation
   1334 H2O + 667 ATP + 667 GTP + 33 Ala-tRNA(Ala) + 11 Arg-tRNA(Arg) + 14 Asn-tRNA(Asn) + 24 Asp-tRNA(Asp) + 2 Cys-tRNA(Cys) + 6 Gln-tRNA(Gln) + 15 Glu-tRNA(Glu) + 25 Gly-tRNA(Gly) + 8 His-tRNA(His) + 20 Ile-tRNA(Ile) + 21 Leu-tRNA(Leu) + 26 Lys-tRNA(Lys) + 9 Met-tRNA(Met) + 11 Phe-tRNA(Phe) + 11 Pro-tRNA(Pro) + 25 Ser-tRNA(Ser) + 23 Thr-tRNA(Thr) + 3 Trp-tRNA(Trp) + 10 Tyr-tRNA(Tyr) + 36 Val-tRNA(Val) → 1334 H+ + 1334 phosphate + 667 ADP + 667 GDP + 33 tRNA(Ala) + 11 tRNA(Arg) + 14 tRNA(Asn) + 24 tRNA(Asp) + 2 tRNA(Cys) + 6 tRNA(Gln) + 15 tRNA(Glu) + 25 tRNA(Gly) + 8 tRNA(His) + 20 tRNA(Ile) + 21 tRNA(Leu) + 26 tRNA(Lys) + 9 tRNA(Met) + 11 tRNA(Phe) + 11 tRNA(Pro) + 25 tRNA(Ser) + 23 tRNA(Thr) + 3 tRNA(Trp) + 10 tRNA(Tyr) + 36 tRNA(Val) + YJR009C_peptide  (cytoplasm)

18614. r_YJR010W_peptide_translation
   2050 H2O + 1025 ATP + 1025 GTP + 31 Ala-tRNA(Ala) + 32 Arg-tRNA(Arg) + 21 Asn-tRNA(Asn) + 36 Asp-tRNA(Asp) + Cys-tRNA(Cys) + 23 Gln-tRNA(Gln) + 32 Glu-tRNA(Glu) + 34 Gly-tRNA(Gly) + 14 His-tRNA(His) + 39 Ile-tRNA(Ile) + 52 Leu-tRNA(Leu) + 22 Lys-tRNA(Lys) + 6 Met-tRNA(Met) + 22 Phe-tRNA(Phe) + 30 Pro-tRNA(Pro) + 32 Ser-tRNA(Ser) + 24 Thr-tRNA(Thr) + 6 Trp-tRNA(Trp) + 19 Tyr-tRNA(Tyr) + 36 Val-tRNA(Val) → 2050 H+ + 2050 phosphate + 1025 ADP + 1025 GDP + 31 tRNA(Ala) + 32 tRNA(Arg) + 21 tRNA(Asn) + 36 tRNA(Asp) + tRNA(Cys) + 23 tRNA(Gln) + 32 tRNA(Glu) + 34 tRNA(Gly) + 14 tRNA(His) + 39 tRNA(Ile) + 52 tRNA(Leu) + 22 tRNA(Lys) + 6 tRNA(Met) + 22 tRNA(Phe) + 30 tRNA(Pro) + 32 tRNA(Ser) + 24 tRNA(Thr) + 6 tRNA(Trp) + 19 tRNA(Tyr) + 36 tRNA(Val) + YJR010W_peptide  (cytoplasm)

18615. r_YJR013W_peptide_translation
   1618 H2O + 809 ATP + 809 GTP + 16 Ala-tRNA(Ala) + 15 Arg-tRNA(Arg) + 21 Asn-tRNA(Asn) + 11 Asp-tRNA(Asp) + 6 Cys-tRNA(Cys) + 13 Gln-tRNA(Gln) + 11 Glu-tRNA(Glu) + 26 Gly-tRNA(Gly) + 8 His-tRNA(His) + 30 Ile-tRNA(Ile) + 58 Leu-tRNA(Leu) + 18 Lys-tRNA(Lys) + 8 Met-tRNA(Met) + 32 Phe-tRNA(Phe) + 13 Pro-tRNA(Pro) + 20 Ser-tRNA(Ser) + 28 Thr-tRNA(Thr) + 13 Trp-tRNA(Trp) + 30 Tyr-tRNA(Tyr) + 27 Val-tRNA(Val) → 1618 H+ + 1618 phosphate + 809 ADP + 809 GDP + 16 tRNA(Ala) + 15 tRNA(Arg) + 21 tRNA(Asn) + 11 tRNA(Asp) + 6 tRNA(Cys) + 13 tRNA(Gln) + 11 tRNA(Glu) + 26 tRNA(Gly) + 8 tRNA(His) + 30 tRNA(Ile) + 58 tRNA(Leu) + 18 tRNA(Lys) + 8 tRNA(Met) + 32 tRNA(Phe) + 13 tRNA(Pro) + 20 tRNA(Ser) + 28 tRNA(Thr) + 13 tRNA(Trp) + 30 tRNA(Tyr) + 27 tRNA(Val) + YJR013W_peptide  (cytoplasm)

18616. r_YJR016C_peptide_translation
   2346 H2O + 1173 ATP + 1173 GTP + 48 Ala-tRNA(Ala) + 21 Arg-tRNA(Arg) + 24 Asn-tRNA(Asn) + 25 Asp-tRNA(Asp) + 10 Cys-tRNA(Cys) + 16 Gln-tRNA(Gln) + 36 Glu-tRNA(Glu) + 64 Gly-tRNA(Gly) + 12 His-tRNA(His) + 41 Ile-tRNA(Ile) + 42 Leu-tRNA(Leu) + 42 Lys-tRNA(Lys) + 24 Met-tRNA(Met) + 16 Phe-tRNA(Phe) + 30 Pro-tRNA(Pro) + 45 Ser-tRNA(Ser) + 33 Thr-tRNA(Thr) + 3 Trp-tRNA(Trp) + 20 Tyr-tRNA(Tyr) + 34 Val-tRNA(Val) → 2346 H+ + 2346 phosphate + 1173 ADP + 1173 GDP + 48 tRNA(Ala) + 21 tRNA(Arg) + 24 tRNA(Asn) + 25 tRNA(Asp) + 10 tRNA(Cys) + 16 tRNA(Gln) + 36 tRNA(Glu) + 64 tRNA(Gly) + 12 tRNA(His) + 41 tRNA(Ile) + 42 tRNA(Leu) + 42 tRNA(Lys) + 24 tRNA(Met) + 16 tRNA(Phe) + 30 tRNA(Pro) + 45 tRNA(Ser) + 33 tRNA(Thr) + 3 tRNA(Trp) + 20 tRNA(Tyr) + 34 tRNA(Val) + YJR016C_peptide  (cytoplasm)

18617. r_YJR019C_peptide_translation
   1402 H2O + 701 ATP + 701 GTP + 18 Ala-tRNA(Ala) + 15 Arg-tRNA(Arg) + 11 Asn-tRNA(Asn) + 18 Asp-tRNA(Asp) + Cys-tRNA(Cys) + 17 Gln-tRNA(Gln) + 14 Glu-tRNA(Glu) + 15 Gly-tRNA(Gly) + 20 His-tRNA(His) + 16 Ile-tRNA(Ile) + 32 Leu-tRNA(Leu) + 21 Lys-tRNA(Lys) + 9 Met-tRNA(Met) + 20 Phe-tRNA(Phe) + 21 Pro-tRNA(Pro) + 36 Ser-tRNA(Ser) + 19 Thr-tRNA(Thr) + 3 Trp-tRNA(Trp) + 23 Tyr-tRNA(Tyr) + 21 Val-tRNA(Val) → 1402 H+ + 1402 phosphate + 701 ADP + 701 GDP + 18 tRNA(Ala) + 15 tRNA(Arg) + 11 tRNA(Asn) + 18 tRNA(Asp) + tRNA(Cys) + 17 tRNA(Gln) + 14 tRNA(Glu) + 15 tRNA(Gly) + 20 tRNA(His) + 16 tRNA(Ile) + 32 tRNA(Leu) + 21 tRNA(Lys) + 9 tRNA(Met) + 20 tRNA(Phe) + 21 tRNA(Pro) + 36 tRNA(Ser) + 19 tRNA(Thr) + 3 tRNA(Trp) + 23 tRNA(Tyr) + 21 tRNA(Val) + YJR019C_peptide  (cytoplasm)

18618. r_YJR024C_peptide_translation
   982 H2O + 491 ATP + 491 GTP + 17 Ala-tRNA(Ala) + 4 Arg-tRNA(Arg) + 10 Asn-tRNA(Asn) + 17 Asp-tRNA(Asp) + 9 Cys-tRNA(Cys) + 8 Gln-tRNA(Gln) + 12 Glu-tRNA(Glu) + 13 Gly-tRNA(Gly) + 9 His-tRNA(His) + 24 Ile-tRNA(Ile) + 19 Leu-tRNA(Leu) + 21 Lys-tRNA(Lys) + 10 Met-tRNA(Met) + 11 Phe-tRNA(Phe) + 17 Pro-tRNA(Pro) + 12 Ser-tRNA(Ser) + 12 Thr-tRNA(Thr) + 2 Trp-tRNA(Trp) + 9 Tyr-tRNA(Tyr) + 9 Val-tRNA(Val) → 982 H+ + 982 phosphate + 491 ADP + 491 GDP + 17 tRNA(Ala) + 4 tRNA(Arg) + 10 tRNA(Asn) + 17 tRNA(Asp) + 9 tRNA(Cys) + 8 tRNA(Gln) + 12 tRNA(Glu) + 13 tRNA(Gly) + 9 tRNA(His) + 24 tRNA(Ile) + 19 tRNA(Leu) + 21 tRNA(Lys) + 10 tRNA(Met) + 11 tRNA(Phe) + 17 tRNA(Pro) + 12 tRNA(Ser) + 12 tRNA(Thr) + 2 tRNA(Trp) + 9 tRNA(Tyr) + 9 tRNA(Val) + YJR024C_peptide  (cytoplasm)

18619. r_YJR025C_peptide_translation
   714 H2O + 357 ATP + 357 GTP + 4 Ala-tRNA(Ala) + 7 Arg-tRNA(Arg) + 13 Asn-tRNA(Asn) + 11 Asp-tRNA(Asp) + 5 Cys-tRNA(Cys) + 6 Gln-tRNA(Gln) + 14 Glu-tRNA(Glu) + 13 Gly-tRNA(Gly) + 6 His-tRNA(His) + 11 Ile-tRNA(Ile) + 13 Leu-tRNA(Leu) + 12 Lys-tRNA(Lys) + 5 Met-tRNA(Met) + 7 Phe-tRNA(Phe) + 12 Pro-tRNA(Pro) + 6 Ser-tRNA(Ser) + 10 Thr-tRNA(Thr) + 3 Trp-tRNA(Trp) + 6 Tyr-tRNA(Tyr) + 14 Val-tRNA(Val) → 714 H+ + 714 phosphate + 357 ADP + 357 GDP + 4 tRNA(Ala) + 7 tRNA(Arg) + 13 tRNA(Asn) + 11 tRNA(Asp) + 5 tRNA(Cys) + 6 tRNA(Gln) + 14 tRNA(Glu) + 13 tRNA(Gly) + 6 tRNA(His) + 11 tRNA(Ile) + 13 tRNA(Leu) + 12 tRNA(Lys) + 5 tRNA(Met) + 7 tRNA(Phe) + 12 tRNA(Pro) + 6 tRNA(Ser) + 10 tRNA(Thr) + 3 tRNA(Trp) + 6 tRNA(Tyr) + 14 tRNA(Val) + YJR025C_peptide  (cytoplasm)

18620. r_YJR040W_peptide_translation
   3122 H2O + 1561 ATP + 1561 GTP + 49 Ala-tRNA(Ala) + 31 Arg-tRNA(Arg) + 35 Asn-tRNA(Asn) + 24 Asp-tRNA(Asp) + 14 Cys-tRNA(Cys) + 16 Gln-tRNA(Gln) + 52 Glu-tRNA(Glu) + 50 Gly-tRNA(Gly) + 13 His-tRNA(His) + 68 Ile-tRNA(Ile) + 78 Leu-tRNA(Leu) + 43 Lys-tRNA(Lys) + 18 Met-tRNA(Met) + 50 Phe-tRNA(Phe) + 22 Pro-tRNA(Pro) + 58 Ser-tRNA(Ser) + 57 Thr-tRNA(Thr) + 12 Trp-tRNA(Trp) + 30 Tyr-tRNA(Tyr) + 60 Val-tRNA(Val) → 3122 H+ + 3122 phosphate + 1561 ADP + 1561 GDP + 49 tRNA(Ala) + 31 tRNA(Arg) + 35 tRNA(Asn) + 24 tRNA(Asp) + 14 tRNA(Cys) + 16 tRNA(Gln) + 52 tRNA(Glu) + 50 tRNA(Gly) + 13 tRNA(His) + 68 tRNA(Ile) + 78 tRNA(Leu) + 43 tRNA(Lys) + 18 tRNA(Met) + 50 tRNA(Phe) + 22 tRNA(Pro) + 58 tRNA(Ser) + 57 tRNA(Thr) + 12 tRNA(Trp) + 30 tRNA(Tyr) + 60 tRNA(Val) + YJR040W_peptide  (cytoplasm)

18621. r_YJR048W_peptide_translation
   442 H2O + 221 ATP + 221 GTP + 7 Ala-tRNA(Ala) + 3 Arg-tRNA(Arg) + 7 Asn-tRNA(Asn) + 4 Asp-tRNA(Asp) + 3 Cys-tRNA(Cys) + 2 Gln-tRNA(Gln) + 7 Glu-tRNA(Glu) + 12 Gly-tRNA(Gly) + 4 His-tRNA(His) + 4 Ile-tRNA(Ile) + 8 Leu-tRNA(Leu) + 16 Lys-tRNA(Lys) + 4 Met-tRNA(Met) + 4 Phe-tRNA(Phe) + 4 Pro-tRNA(Pro) + 4 Ser-tRNA(Ser) + 8 Thr-tRNA(Thr) + Trp-tRNA(Trp) + 5 Tyr-tRNA(Tyr) + 3 Val-tRNA(Val) → 442 H+ + 442 phosphate + 221 ADP + 221 GDP + 7 tRNA(Ala) + 3 tRNA(Arg) + 7 tRNA(Asn) + 4 tRNA(Asp) + 3 tRNA(Cys) + 2 tRNA(Gln) + 7 tRNA(Glu) + 12 tRNA(Gly) + 4 tRNA(His) + 4 tRNA(Ile) + 8 tRNA(Leu) + 16 tRNA(Lys) + 4 tRNA(Met) + 4 tRNA(Phe) + 4 tRNA(Pro) + 4 tRNA(Ser) + 8 tRNA(Thr) + tRNA(Trp) + 5 tRNA(Tyr) + 3 tRNA(Val) + YJR048W_peptide  (cytoplasm)

18622. r_YJR049C_peptide_translation
   2126 H2O + 1063 ATP + 1063 GTP + 30 Ala-tRNA(Ala) + 29 Arg-tRNA(Arg) + 40 Asn-tRNA(Asn) + 32 Asp-tRNA(Asp) + 9 Cys-tRNA(Cys) + 13 Gln-tRNA(Gln) + 36 Glu-tRNA(Glu) + 26 Gly-tRNA(Gly) + 14 His-tRNA(His) + 28 Ile-tRNA(Ile) + 44 Leu-tRNA(Leu) + 37 Lys-tRNA(Lys) + 14 Met-tRNA(Met) + 22 Phe-tRNA(Phe) + 22 Pro-tRNA(Pro) + 54 Ser-tRNA(Ser) + 28 Thr-tRNA(Thr) + 5 Trp-tRNA(Trp) + 11 Tyr-tRNA(Tyr) + 37 Val-tRNA(Val) → 2126 H+ + 2126 phosphate + 1063 ADP + 1063 GDP + 30 tRNA(Ala) + 29 tRNA(Arg) + 40 tRNA(Asn) + 32 tRNA(Asp) + 9 tRNA(Cys) + 13 tRNA(Gln) + 36 tRNA(Glu) + 26 tRNA(Gly) + 14 tRNA(His) + 28 tRNA(Ile) + 44 tRNA(Leu) + 37 tRNA(Lys) + 14 tRNA(Met) + 22 tRNA(Phe) + 22 tRNA(Pro) + 54 tRNA(Ser) + 28 tRNA(Thr) + 5 tRNA(Trp) + 11 tRNA(Tyr) + 37 tRNA(Val) + YJR049C_peptide  (cytoplasm)